Ascorbate and aldarate metabolism in Streptococcus pneumoniae serotype 14 (strain INV200)
Subsystem of Path2Models BMID000000142308, a genome-scale metabolic model of Streptococcus pneumoniae serotype 14 (strain INV200). It holds 5 reactions and 9 genes.
The model assigns no subsystems; reactions are grouped by the KEGG pathway of their KEGG reaction, so a group may be only a fragment of its pathway. Arrows are two-way because the pipeline did not curate directions.

1. L-ribulose-5-phosphate 4-epimerase (MNXR4588_i), EC 5.1.3.4
   D-xylulose 5-phosphate(2-) <=> L-ribulose 5-phosphate(2-)  (intracellular)
   Genes: SPNINV200_18470
   KEGG R05850

2. L-ribulose-5-phosphate 3-epimerase (MNXR5347_i), EC 5.-.-.-, 5.1.3.1, 5.1.3.22
   L-xylulose 5-phosphate(2-) <=> L-ribulose 5-phosphate(2-)  (intracellular)
   Genes: SPNINV200_18480
   KEGG R03244

3. R07671 (MNXR60472_i), EC 2.7.1.69
   ascorbate + Protein N(pi)-phospho-L-histidine <=> Protein histidine + L-ascorbate-6-phosphate  (intracellular)
   Genes: SPNINV200_18500 or SPNINV200_18510 or SPNINV200_18520 or SPNINV200_19420 or SPNINV200_19430
   KEGG R07671

4. R07677 (MNXR30752_i), EC 3.1.1.-
   H2O + L-ascorbate-6-phosphate <=> H(+) + 3-dehydro-L-gulonate 6-phosphate  (intracellular)
   Genes: SPNINV200_18450
   KEGG R07677

5. 3-dehydro-L-gulonate-6-phosphate carboxy-lyase (MNXR3177_i), EC 4.1.1.85
   H(+) + 3-dehydro-L-gulonate 6-phosphate <=> L-xylulose 5-phosphate(2-) + CO(2)  (intracellular)
   Genes: SPNINV200_18490
   KEGG R07125

Genes: SPNINV200_18490, SPNINV200_18470, SPNINV200_18480, SPNINV200_18500, SPNINV200_18510, SPNINV200_18520, SPNINV200_19420, SPNINV200_19430, SPNINV200_18450